One subsystem of SRR9220600.asm1 (Gibbons-Lab/2021_microbiome_course_data), a genome-scale metabolic model of an organism or community that the file does not name: 60 reactions and 119 genes.
The model file names no subsystems; reactions are grouped by the subsystem or pathway that their identifiers have in BiGG, VMH, KEGG or MetaCyc, so a group may be only a fragment of its pathway.

- ADP [cytosol] + 4 H+ [periplasm] + Phosphate [cytosol] <-> ATP [cytosol] + H2O [cytosol] + 3 H+ [cytosol]. ATP synthase (four protons for one ATP) (periplasm) (EC 3.6.3.14), encoded by (k141_36_127 and k141_36_128 and k141_36_129 and k141_36_130 and k141_36_131 and k141_36_132 and k141_36_133 and k141_36_134) or (k141_36_127 and k141_36_128 and k141_36_129 and k141_36_130 and k141_36_131 and k141_36_132 and k141_36_133 and k141_36_134 and k141_36_135). MetaNetX MNXR96136.
- ATP [cytosol] + Calcium [extracellular space] + H2O [cytosol] -> ADP [cytosol] + Calcium [cytosol] + H+ [cytosol] + Phosphate [cytosol]. Calcium transport via ABC system (EC 3.6.3.8), encoded by k141_85_34. Rhea 18105, 18106; MetaNetX MNXR96434.
- 2 Ferrocytochrome c C42H53FeN8O6S2 + 0.5 O2 -> 2 Ferricytochrome c C42H52FeN8O6S2 + H2O in the cytosol. CYO1b, encoded by k141_90_164 and k141_90_165. MetaNetX MNXR96966.
- 2 H+ [cytosol] + 0.5 O2 [cytosol] + Ubiquinol-8 [cytosol] -> H2O [cytosol] + 2 H+ [extracellular space] + Ubiquinone-8 [cytosol]. Cytochrome oxidase bd (ubiquinol-8: 2 protons), encoded by k141_33_10 or (k141_33_10 and k141_88_137) or (k141_33_10 and k141_33_11 and k141_90_162 and k141_90_163 and k141_90_164 and k141_90_165 and k141_90_166) or (k141_33_10 and k141_88_47 and k141_90_162 and k141_90_163 and k141_90_164 and k141_90_165 and k141_90_166). MetaNetX MNXR97031.
- 2 H+ [cytosol] + 0.5 O2 [cytosol] + Ubiquinol-8 [cytosol] -> H2O [cytosol] + 2 H+ [periplasm] + Ubiquinone-8 [cytosol]. Cytochrome oxidase bd (ubiquinol-8: 2 protons) (periplasm), encoded by (k141_33_10 and k141_33_11) or (k141_88_46 and k141_88_47) or (k141_33_10 and k141_33_11 and k141_33_9). MetaNetX MNXR97031.
- 4 H+ [cytosol] + 0.5 O2 [cytosol] + Ubiquinol-8 [cytosol] -> H2O [cytosol] + 4 H+ [periplasm] + Ubiquinone-8 [cytosol]. Cytochrome oxidase bo3 (ubiquinol-8: 4 protons) (periplasm), encoded by k141_90_163 and k141_90_164 and k141_90_165 and k141_90_166. MetaNetX MNXR97036.
- 2 Ferrocytochrome c C42H53FeN8O6S2 [cytosol] + 2 H+ [cytosol] + 0.5 O2 [cytosol] -> 2 Ferricytochrome c C42H52FeN8O6S2 [cytosol] + H2O [cytosol] + 2 H+ [periplasm]. Cytochrome c oxidase aa3  2 protons1 electron    periplasm, encoded by k141_90_164 and k141_90_165.
- Formate [periplasm] + 2 H+ [cytosol] + Ubiquinone-8 [cytosol] -> CO2 [periplasm] + H+ [periplasm] + Ubiquinol-8 [cytosol]. Formate dehydrogenase (quinone-8) (periplasm), encoded by (k141_16_44 and k141_16_45) or (k141_12_18 and k141_12_19 and k141_12_20) or (k141_12_20 and k141_16_44 and k141_16_45) or (k141_16_44 and k141_16_45 and k141_16_46). Rhea 29075, 29076; MetaNetX MNXR99478.
- Formate [periplasm] + 2 H+ [cytosol] + Ubiquinone-8 [cytosol] -> CO2 [cytosol] + H+ [periplasm] + Ubiquinol-8 [cytosol]. Formate dehydrogenase (quinone-8) (periplasm) (EC 1.2.2.1), encoded by (k141_12_18 and k141_12_19 and k141_12_20) or (k141_16_44 and k141_16_45 and k141_16_46). MetaNetX MNXR99479.
- Glycerol 3-phosphate + Ubiquinone-8 -> Dihydroxyacetone phosphate + Ubiquinol-8 in the cytosol. Glycerol-3-phosphate dehydrogenase (ubiquinone-8), encoded by k141_24_97 or (k141_68_455 and k141_68_456) or (k141_68_454 and k141_68_455 and k141_68_456). Rhea 28751, 28752; MetaNetX MNXR99880.
- D-Glucose [periplasm] + H2O [periplasm] + Ubiquinone-8 [cytosol] -> D-Gluconate [periplasm] + H+ [periplasm] + Ubiquinol-8 [cytosol]. Glucose dehydrogenase (ubiquinone-8 as acceptor) (periplasm), encoded by k141_81_1 or k141_88_232. MetaNetX MNXR100177.
- Hydrogen [cytosol] + 2 H+ [cytosol] + Ubiquinone-8 [cytosol] -> 2 H+ [periplasm] + Ubiquinol-8 [cytosol]. Hydrogenase (ubiquinone-8: 2 protons) (periplasm), encoded by (k141_65_5 and k141_65_8) or (k141_88_52 and k141_88_53) or (k141_88_51 and k141_88_52 and k141_88_53) or (k141_65_5 and k141_65_6 and k141_65_7 and k141_65_8) or (k141_4_48 and k141_4_49 and k141_4_50 and k141_4_51 and k141_4_52 and k141_4_53) or (k141_4_48 and k141_4_49 and k141_4_50 and k141_4_52 and k141_4_53 and k141_63_79). Rhea 29059, 29060; MetaNetX MNXR100753.
- D-Lactate + Ubiquinone-8 -> Pyruvate + Ubiquinol-8 in the cytosol. D-lactate dehydrogenase, encoded by k141_68_355 or (k141_30_18 and k141_30_19 and k141_30_20). Rhea 29079, 29080; MetaNetX MNXR101039.
- H2O + Pyruvate + Ubiquinone-8 -> Acetate + CO2 + Ubiquinol-8 in the cytosol. Pyruvate oxidase, encoded by k141_88_152. Rhea 29167, 29168; MetaNetX MNXR103067.
- L-Lactate + Ubiquinone-8 -> Pyruvate + Ubiquinol-8 in the cytosol. L-Lactate dehydrogenase (ubiquinone) (EC 1.1.2.3), encoded by k141_111_1 or (k141_90_38 and k141_90_39 and k141_90_40). MetaNetX MNXR101273.
- 4 H+ [cytosol] + Nicotinamide adenine dinucleotide - reduced [cytosol] + Ubiquinone-8 [cytosol] -> 3 H+ [periplasm] + Nicotinamide adenine dinucleotide [cytosol] + Ubiquinol-8 [cytosol]. NADH dehydrogenase (ubiquinone-8 & 3 protons) (periplasm) (EC 1.6.5.3), encoded by (k141_68_483 and k141_68_484 and k141_68_485 and k141_68_486 and k141_68_487 and k141_68_488 and k141_68_490 and k141_68_491 and k141_68_492 and k141_68_493 and k141_68_494) or (k141_68_482 and k141_68_483 and k141_68_484 and k141_68_485 and k141_68_486 and k141_68_487 and k141_68_488 and k141_68_489 and k141_68_490 and k141_68_491 and k141_68_492 and k141_68_493 and k141_68_494). MetaNetX MNXR101864.
- H+ + Nicotinamide adenine dinucleotide - reduced + Ubiquinone-8 -> Nicotinamide adenine dinucleotide + Ubiquinol-8 in the cytosol. NADH dehydrogenase (ubiquinone-8 ), encoded by k141_29_86 or k141_36_105 or k141_66_74 or k141_68_482 or k141_88_123 or k141_88_22 or (k141_105_31 and k141_68_482 and k141_68_483 and k141_68_484 and k141_68_485 and k141_68_486 and k141_68_487 and k141_68_488 and k141_68_489 and k141_68_490 and k141_68_491 and k141_68_492 and k141_68_493 and k141_68_494) or (k141_29_86 and k141_68_482 and k141_68_483 and k141_68_484 and k141_68_485 and k141_68_486 and k141_68_487 and k141_68_488 and k141_68_489 and k141_68_490 and k141_68_491 and k141_68_492 and k141_68_493 and k141_68_494). Rhea 29107, 29108; MetaNetX MNXR101872.
- H+ + Nicotinamide adenine dinucleotide phosphate - reduced + Ubiquinone-8 -> Nicotinamide adenine dinucleotide phosphate + Ubiquinol-8 in the cytosol. NADPH Quinone Reductase (Ubiquinone-8), encoded by k141_20_47 or k141_65_32 or k141_88_123. Rhea 29111, 29112; MetaNetX MNXR101891.
- Nicotinamide adenine dinucleotide + Nicotinamide adenine dinucleotide phosphate - reduced -> Nicotinamide adenine dinucleotide - reduced + Nicotinamide adenine dinucleotide phosphate in the cytosol. NAD transhydrogenase (EC 1.6.1.1, 1.6.1.2, 1.6.1.3), encoded by k141_105_31 or k141_59_187 or (k141_59_187 and k141_59_188). Rhea 11692, 11693; KEGG R00112; MetaNetX MNXR101898.
- 2 H+ [cytosol] + Nitrate [cytosol] + Ubiquinol-8 [cytosol] -> H2O [cytosol] + 2 H+ [extracellular space] + Nitrite [cytosol] + Ubiquinone-8 [cytosol]. Nitrate reductase (Ubiquinol-8), encoded by k141_110_10 or (k141_12_26 and k141_12_27 and k141_12_29). Rhea 29147, 29148; MetaNetX MNXR101986.
- 5 H+ + 3 Nicotinamide adenine dinucleotide - reduced + Nitrite -> 2 H2O + 3 Nicotinamide adenine dinucleotide + Ammonium in the cytosol. Nitrite Reductase (NADH) (EC 1.7.1.15, 1.7.1.4), encoded by k141_24_158 or (k141_24_157 and k141_24_158). Rhea 24628, 24629; KEGG R00787; MetaNetX MNXR102062.
- 2 H+ [cytosol] + Nitrate [cytosol] + Ubiquinol-8 [cytosol] -> H2O [cytosol] + 2 H+ [periplasm] + Nitrite [cytosol] + Ubiquinone-8 [cytosol]. Nitrate reductase (Ubiquinol-8) (periplasm), encoded by (k141_110_10 and k141_110_11 and k141_110_12 and k141_110_13) or (k141_12_26 and k141_12_27 and k141_12_28 and k141_12_29). Rhea 29147, 29148; MetaNetX MNXR101986.
- ATP + Phosphate -> ADP + Diphosphate in the cytosol. Polyphosphate kinase, encoded by k141_63_94.
- ATP + Diphosphate -> ADP + Inorganic triphosphate in the cytosol. Polyphosphate kinase, encoded by k141_63_94.
- 2 O2 + Ubiquinol-8 -> 2 H+ + 2 Superoxide anion + Ubiquinone-8 in the cytosol. Quinol monooxygenase (Ubiquinol-8), encoded by k141_65_33. Rhea 29175, 29176; MetaNetX MNXR103392.
- Flavin adenine dinucleotide reduced + Ubiquinone-8 -> Flavin adenine dinucleotide oxidized + Ubiquinol-8 in the cytosol. Succinate dehyrdogenase, encoded by k141_66_78 or (k141_33_19 and k141_33_20 and k141_33_21 and k141_33_22). MetaNetX MNXR104630.
- Ubiquinone-8 + Succinate -> Fumarate + Ubiquinol-8 in the cytosol. Succinate dehydrogenase (irreversible), encoded by (k141_33_19 and k141_33_20) or (k141_33_19 and k141_33_20 and k141_33_22) or (k141_33_19 and k141_33_20 and k141_33_21 and k141_33_22). Rhea 29187, 29188; MetaNetX MNXR99641.
- Ubiquinol-8 [cytosol] + Tetrathionate [periplasm] -> 2 H+ [periplasm] + Ubiquinone-8 [cytosol] + 2 Thiosulfate [periplasm]. Tetrathionate Dehydrogenase ubiquinone 8  periplasm, encoded by k141_20_69. MetaNetX MNXR104781.
- 2 H+ [periplasm] + Menaquinol 8 [cytosol] + Thiosulfate [periplasm] -> Hydrogen sulfide [periplasm] + 2 H+ [cytosol] + Menaquinone 8 [cytosol] + Sulfite [periplasm]. Thiosulfate Dehydrogenase menaquinone 8  periplasm, encoded by k141_59_118 and k141_59_119 and k141_88_130. MetaNetX MNXR104960.
- Formate [periplasm] + 2 H+ [cytosol] + Menaquinone 8 [cytosol] -> CO2 [periplasm] + H+ [periplasm] + Menaquinol 8 [cytosol]. Formate Dehydrogenase (menaquinone-8) (periplasm), encoded by (k141_16_44 and k141_16_45) or (k141_12_18 and k141_12_19 and k141_12_20) or (k141_12_20 and k141_16_44 and k141_16_45) or (k141_16_44 and k141_16_45 and k141_16_46). MetaNetX MNXR99480.
- 2 H+ [cytosol] + Menaquinol 8 [cytosol] + 0.5 O2 [cytosol] -> H2O [cytosol] + 2 H+ [periplasm] + Menaquinone 8 [cytosol]. Cytochrome oxidase bd (menaquinol-8: 2 protons) (periplasm), encoded by (k141_33_10 and k141_33_11) or (k141_88_46 and k141_88_47) or (k141_33_10 and k141_33_11 and k141_88_137 and k141_88_138). MetaNetX MNXR97032.
- Formate [periplasm] + 2 H+ [cytosol] + Menaquinone 8 [cytosol] -> CO2 [cytosol] + H+ [periplasm] + Menaquinol 8 [cytosol]. Formate Dehydrogenase (menaquinone-8) (periplasm) (EC 1.2.2.1), encoded by (k141_12_18 and k141_12_19 and k141_12_20) or (k141_16_44 and k141_16_45 and k141_16_46). MetaNetX MNXR99481.
- Dimethyl sulfoxide [periplasm] + Menaquinol 8 [cytosol] -> Dimethyl sulfide [periplasm] + H2O [periplasm] + Menaquinone 8 [cytosol]. Dimethyl sulfoxide reductase (Menaquinol 8) (periplasm), encoded by k141_68_81 or k141_88_129 or (k141_68_81 and k141_68_82) or (k141_88_129 and k141_88_130) or (k141_88_128 and k141_88_129 and k141_88_130) or (k141_59_200 and k141_59_202 and k141_59_203 and k141_88_129). MetaNetX MNXR97530.
- Glycerol 3-phosphate + Menaquinone 8 -> Dihydroxyacetone phosphate + Menaquinol 8 in the cytosol. Glycerol-3-phosphate dehydrogenase (menaquinone-8), encoded by k141_24_97 or (k141_68_455 and k141_68_456) or (k141_68_454 and k141_68_455 and k141_68_456). Rhea 29223, 29224; MetaNetX MNXR99881.
- 2 H+ [cytosol] + Menaquinol 8 [cytosol] + Nitrate [cytosol] -> H2O [cytosol] + 2 H+ [extracellular space] + Menaquinone 8 [cytosol] + Nitrite [cytosol]. Nitrate reductase (Menaquinol-8), encoded by k141_110_10 and k141_12_26 and k141_12_27 and k141_12_29. Rhea 29139, 29140; MetaNetX MNXR101988.
- Hydrogen [cytosol] + 2 H+ [cytosol] + Menaquinone 8 [cytosol] -> 2 H+ [periplasm] + Menaquinol 8 [cytosol]. Hydrogenase (menaquinone8: 2 protons) (periplasm), encoded by (k141_65_5 and k141_65_8) or (k141_88_52 and k141_88_53) or (k141_88_51 and k141_88_52 and k141_88_53) or (k141_65_5 and k141_65_6 and k141_65_7 and k141_65_8). Rhea 29051, 29052; MetaNetX MNXR100754.
- 2 H+ [cytosol] + Menaquinol 8 [cytosol] + Nitrate [cytosol] -> H2O [cytosol] + 2 H+ [periplasm] + Menaquinone 8 [cytosol] + Nitrite [cytosol]. Nitrate reductase (Menaquinol-8) (periplasm), encoded by (k141_110_10 and k141_110_11) or (k141_110_10 and k141_110_11 and k141_110_13) or (k141_110_10 and k141_110_11 and k141_110_12 and k141_110_13) or (k141_12_26 and k141_12_27 and k141_12_28 and k141_12_29). Rhea 29139, 29140; MetaNetX MNXR101988.
- L-Lactate + Menaquinone 8 -> Menaquinol 8 + Pyruvate in the cytosol. L-Lactate dehydrogenase (menaquinone) (EC 1.1.2.3), encoded by k141_111_1 or (k141_90_38 and k141_90_39 and k141_90_40). MetaNetX MNXR101275.
- Menaquinol 8 + 2 O2 -> 2 H+ + Menaquinone 8 + 2 Superoxide anion in the cytosol. Quinol monooxygenase (menaquinol 8), encoded by k141_65_33. Rhea 29183, 29184; MetaNetX MNXR103393.
- H+ + Menaquinone 8 + Nicotinamide adenine dinucleotide - reduced -> Menaquinol 8 + Nicotinamide adenine dinucleotide in the cytosol. NADH dehydrogenase (menaquinone-8 & 0 protons), encoded by k141_29_86 or k141_36_105 or k141_66_74 or k141_88_22 or (k141_4_53 and k141_68_482 and k141_68_483 and k141_68_484 and k141_68_485 and k141_68_486 and k141_68_489 and k141_68_490 and k141_68_492 and k141_68_493) or (k141_105_31 and k141_68_482 and k141_68_483 and k141_68_484 and k141_68_485 and k141_68_486 and k141_68_487 and k141_68_488 and k141_68_489 and k141_68_490 and k141_68_491 and k141_68_492 and k141_68_493 and k141_68_494) or (k141_29_86 and k141_68_482 and k141_68_483 and k141_68_484 and k141_68_485 and k141_68_486 and k141_68_487 and k141_68_488 and k141_68_489 and k141_68_490 and k141_68_491 and k141_68_492 and k141_68_493 and k141_68_494). Rhea 29243, 29244; MetaNetX MNXR101863.
- Menaquinol 8 [cytosol] + Tetrathionate [periplasm] -> 2 H+ [periplasm] + Menaquinone 8 [cytosol] + 2 Thiosulfate [periplasm]. Tetrathionate Dehydrogenase menaquinone 8  periplasm, encoded by k141_20_69. MetaNetX MNXR104779.
- 4 H+ [cytosol] + Menaquinone 8 [cytosol] + Nicotinamide adenine dinucleotide - reduced [cytosol] -> 3 H+ [periplasm] + Menaquinol 8 [cytosol] + Nicotinamide adenine dinucleotide [cytosol]. NADH dehydrogenase (menaquinone-8 & 3 protons) (periplasm) (EC 1.6.5.3), encoded by (k141_68_483 and k141_68_484 and k141_68_485 and k141_68_486 and k141_68_487 and k141_68_488 and k141_68_490 and k141_68_491 and k141_68_492 and k141_68_493 and k141_68_494) or (k141_68_482 and k141_68_483 and k141_68_484 and k141_68_485 and k141_68_486 and k141_68_487 and k141_68_488 and k141_68_489 and k141_68_490 and k141_68_491 and k141_68_492 and k141_68_493 and k141_68_494). MetaNetX MNXR101865.
- H+ [periplasm] + Menaquinol 8 [cytosol] + Trimethylamine N-oxide [periplasm] -> H2O [periplasm] + Menaquinone 8 [cytosol] + Trimethylamine [periplasm]. Trimethylamine N-oxide reductase (menaquinol 8) (periplasm), encoded by k141_68_81 or (k141_68_81 and k141_68_82) or (k141_88_29 and k141_88_30). MetaNetX MNXR104879.
- H+ + Menaquinone 8 + Nicotinamide adenine dinucleotide phosphate - reduced -> Menaquinol 8 + Nicotinamide adenine dinucleotide phosphate in the cytosol. NADPH Quinone Reductase (Menaquinone-8), encoded by k141_65_32 or k141_88_22 or (k141_63_55 and k141_68_489). Rhea 29115, 29116; MetaNetX MNXR101892.
- 2-Demethylmenaquinol 8 [cytosol] + 2 H+ [periplasm] + Thiosulfate [periplasm] -> 2-Demethylmenaquinone 8 [cytosol] + Hydrogen sulfide [periplasm] + 2 H+ [cytosol] + Sulfite [periplasm]. Thiosulfate Dehydrogenase Demethylmenaquinol 8  periplasm, encoded by k141_59_118 and k141_59_119 and k141_88_130. MetaNetX MNXR104961.
- 2-Demethylmenaquinone 8 + Glycerol 3-phosphate -> 2-Demethylmenaquinol 8 + Dihydroxyacetone phosphate in the cytosol. Glycerol-3-phosphate dehydrogenase (demethylmenaquinone-8) (EC 1.1.99.5), encoded by (k141_68_455 and k141_68_456) or (k141_68_454 and k141_68_455 and k141_68_456). MetaNetX MNXR99882.
- 2-Demethylmenaquinol 8 [cytosol] + Dimethyl sulfoxide [periplasm] -> 2-Demethylmenaquinone 8 [cytosol] + Dimethyl sulfide [periplasm] + H2O [periplasm]. Dimethyl sulfoxide reductase (Demethylmenaquinol 8) (periplasm), encoded by k141_68_81 or k141_88_129 or (k141_68_81 and k141_68_82) or (k141_88_129 and k141_88_130) or (k141_88_128 and k141_88_129 and k141_88_130). MetaNetX MNXR97532.
- 2-Demethylmenaquinone 8 [cytosol] + Hydrogen [cytosol] + 2 H+ [cytosol] -> 2-Demethylmenaquinol 8 [cytosol] + 2 H+ [periplasm]. Hydrogenase (Demethylmenaquinone-8: 2 protons) (periplasm) (EC 1.18.99.1), encoded by (k141_65_5 and k141_65_8) or (k141_88_52 and k141_88_53) or (k141_88_51 and k141_88_52 and k141_88_53) or (k141_65_5 and k141_65_6 and k141_65_7 and k141_65_8). MetaNetX MNXR100755.
- 2-Demethylmenaquinol 8 [cytosol] + Tetrathionate [periplasm] -> 2-Demethylmenaquinone 8 [cytosol] + 2 H+ [periplasm] + 2 Thiosulfate [periplasm]. Tetrathionate Dehydrogenase Demethylmenaquinol 8 periplasm, encoded by k141_20_69. MetaNetX MNXR104780.
- 2-Demethylmenaquinone 8 [cytosol] + 4 H+ [cytosol] + Nicotinamide adenine dinucleotide - reduced [cytosol] -> 2-Demethylmenaquinol 8 [cytosol] + 3 H+ [periplasm] + Nicotinamide adenine dinucleotide [cytosol]. NADH dehydrogenase (demethylmenaquinone-8 & 3 protons) (periplasm) (EC 1.6.5.3), encoded by (k141_68_483 and k141_68_484 and k141_68_485 and k141_68_486 and k141_68_487 and k141_68_488 and k141_68_490 and k141_68_491 and k141_68_492 and k141_68_493 and k141_68_494) or (k141_68_482 and k141_68_483 and k141_68_484 and k141_68_485 and k141_68_486 and k141_68_487 and k141_68_488 and k141_68_489 and k141_68_490 and k141_68_491 and k141_68_492 and k141_68_493 and k141_68_494). MetaNetX MNXR101866.
- 2-Demethylmenaquinol 8 [cytosol] + H+ [periplasm] + Trimethylamine N-oxide [periplasm] -> 2-Demethylmenaquinone 8 [cytosol] + H2O [periplasm] + Trimethylamine [periplasm]. Trimethylamine N-oxide reductase (demethylmenaquinol 8) (periplasm), encoded by k141_68_81 or (k141_68_81 and k141_68_82) or (k141_88_29 and k141_88_30). MetaNetX MNXR104881.
- 2-Demethylmenaquinone 8 + H+ + Nicotinamide adenine dinucleotide - reduced -> 2-Demethylmenaquinol 8 + Nicotinamide adenine dinucleotide in the cytosol. NADH dehydrogenase (demethylmenaquinone-8 & 0 protons), encoded by k141_29_86 or k141_36_105 or k141_66_74 or k141_88_22 or (k141_4_53 and k141_68_482 and k141_68_483 and k141_68_484 and k141_68_485 and k141_68_486 and k141_68_489 and k141_68_490 and k141_68_492 and k141_68_493) or (k141_105_31 and k141_68_482 and k141_68_483 and k141_68_484 and k141_68_485 and k141_68_486 and k141_68_487 and k141_68_488 and k141_68_489 and k141_68_490 and k141_68_491 and k141_68_492 and k141_68_493 and k141_68_494) or (k141_29_86 and k141_68_482 and k141_68_483 and k141_68_484 and k141_68_485 and k141_68_486 and k141_68_487 and k141_68_488 and k141_68_489 and k141_68_490 and k141_68_491 and k141_68_492 and k141_68_493 and k141_68_494). Rhea 30507, 30508; MetaNetX MNXR101876.
- 2-Demethylmenaquinone 8 + H+ + Nicotinamide adenine dinucleotide phosphate - reduced -> 2-Demethylmenaquinol 8 + Nicotinamide adenine dinucleotide phosphate in the cytosol. NADPH Quinone Reductase (2-Demethylmenaquinone-8), encoded by k141_65_32. Rhea 30511, 30512; MetaNetX MNXR101893.
- 2 H+ [periplasm] + Ubiquinol-8 [cytosol] + Thiosulfate [periplasm] -> Hydrogen sulfide [periplasm] + 2 H+ [cytosol] + Ubiquinone-8 [cytosol] + Sulfite [periplasm]. Thiosulfate Dehydrogenase ubiquinone 8  periplasm, encoded by k141_59_118 and k141_59_119 and k141_88_130. MetaNetX MNXR104962.
- 2 H+ [extracellular space] + Nicotinamide adenine dinucleotide - reduced [cytosol] + Nicotinamide adenine dinucleotide phosphate [cytosol] -> 2 H+ [cytosol] + Nicotinamide adenine dinucleotide [cytosol] + Nicotinamide adenine dinucleotide phosphate - reduced [cytosol]. NAD(P) transhydrogenase (EC 1.6.1.1), encoded by k141_105_31. MetaNetX MNXR104805.
- 2 H+ [periplasm] + Nicotinamide adenine dinucleotide - reduced [cytosol] + Nicotinamide adenine dinucleotide phosphate [cytosol] -> 2 H+ [cytosol] + Nicotinamide adenine dinucleotide [cytosol] + Nicotinamide adenine dinucleotide phosphate - reduced [cytosol]. NAD(P) transhydrogenase (periplasm) (EC 1.6.1.1), encoded by k141_105_31 or (k141_59_187 and k141_59_188). MetaNetX MNXR104805.
- H+ + Nicotinamide adenine dinucleotide phosphate - reduced + Oxidized thioredoxin -> Nicotinamide adenine dinucleotide phosphate + Reduced thioredoxin in the cytosol. Thioredoxin reductase (NADPH) (EC 1.6.4.5, 1.8.1.9), encoded by k141_115_69 or k141_131_41 or k141_24_22 or k141_63_176 or k141_88_136 or k141_92_27 or (k141_115_69 and k141_24_22) or (k141_115_69 and k141_88_136) or (k141_63_176 and k141_88_136). KEGG R02016; MetaNetX MNXR104766.
- Ubiquinol-8 [cytosol] + Trithionate [extracellular space] -> 4 H+ [cytosol] + Ubiquinone-8 [cytosol] + Sulfite [extracellular space] + Thiosulfate [extracellular space]. Trithionate Reductase, encoded by k141_20_69. MetaNetX MNXR104974.
- L-Carnitine + Crotonobetainyl-CoA <-> L-Carnitinyl-CoA + Crotonobetaine in the cytosol. Crotonobetainyl-CoA: carnitine CoA transferase (EC 2.8.3.21), encoded by k141_66_82. Rhea 28526, 28527; KEGG R10643; MetaNetX MNXR96899.
- L-Carnitinyl-CoA <-> Crotonobetainyl-CoA + H2O in the cytosol. Carnityl-CoA dehydratse (EC 4.2.1.149), encoded by k141_66_84. Rhea 28338, 28339; KEGG R10675; MetaNetX MNXR96900.

Genes: k141_36_127, k141_36_128, k141_36_129, k141_36_130, k141_36_131, k141_36_132, k141_36_133, k141_36_134, k141_36_135, k141_85_34, k141_66_82, k141_66_84, k141_90_164, k141_90_165, k141_33_10, k141_88_137, k141_33_11, k141_90_162, k141_90_163, k141_90_166, k141_88_47, k141_88_46, k141_88_138, k141_33_9, k141_68_81, k141_88_129, k141_68_82, k141_88_130, k141_88_128, k141_59_200, k141_59_202, k141_59_203, k141_16_44, k141_16_45, k141_12_18, k141_12_19, k141_12_20, k141_16_46, k141_24_97, k141_68_455, k141_68_456, k141_68_454, k141_81_1, k141_88_232, k141_65_5, k141_65_8, k141_88_52, k141_88_53, k141_88_51, k141_65_6, k141_65_7, k141_4_48, k141_4_49, k141_4_50, k141_4_51, k141_4_52, k141_4_53, k141_63_79, k141_68_355, k141_30_18, k141_30_19, k141_30_20, k141_111_1, k141_90_38, k141_90_39, k141_90_40, k141_29_86, k141_36_105, k141_66_74, k141_88_22, k141_68_482, k141_68_483, k141_68_484, k141_68_485, k141_68_486, k141_68_489, k141_68_490, k141_68_492, k141_68_493, k141_105_31, k141_68_487, k141_68_488, k141_68_491, k141_68_494, k141_88_123, k141_20_47, k141_65_32, k141_63_55, k141_59_187, k141_59_188, k141_110_10, k141_12_26, k141_12_27, k141_12_29, k141_110_11, k141_110_12, k141_110_13, k141_12_28, k141_24_158, k141_24_157, k141_88_152, k141_63_94, k141_65_33, k141_66_78, k141_33_19, k141_33_20, k141_33_21, k141_33_22, k141_20_69, k141_88_29, k141_88_30, k141_115_69, k141_131_41, k141_24_22, k141_63_176, k141_88_136, k141_92_27, k141_59_118, k141_59_119

Subsystem: Oxidative Phosphorylation